One subsystem of The Consensus Genome-Scale Metabolic Model of Yeast (hongzhonglu/digital_cell_course), a genome-scale metabolic model of Saccharomyces cerevisiae S288C: 10 reactions and 2 genes.

1. Methionine aminopeptidase 2 (MAP 2) (MetAP 2) (EC 3.4.11.18) (Peptidase M)
   H2O + Met-Ala ⇌ L-methionine + L-alanine  (vacuole)
   Genes: MAP2 or MAP1
   Note: added after new annotation (PR #142)

2. dipeptidase, EC 3.4.13.18
   H2O + Gly-Met → L-methionine + L-glycine  (vacuole)
   Note: added after the Biolog update (PR #149); rhea:37323;Gly-Met_N Source

3. dipeptidase, EC 3.4.13.18
   H2O + Ala-Asp → L-aspartate + L-alanine  (vacuole)
   Note: added after the Biolog update (PR #149); rhea:37267;Ala-Asp_N Source

4. L-alanyl-gamma-L-glutamate peptidase, EC 3.4.13.18
   H2O + Ala-Glu → L-glutamate + L-alanine  (vacuole)
   Note: added after the Biolog update (PR #149); rhea:29335;Ala-Glu_N Source

5. cytosol nonspecific dipeptidase, EC 3.4.13.18
   H2O + Ala-Gln → L-glutamine + L-alanine  (vacuole)
   Note: added after the Biolog update (PR #149); rhea:37275;Ala-Gln_N Source

6. Cytosol non-specific dipeptidase, EC 3.4.13.18
   H2O + Ala-His → L-histidine + L-alanine  (vacuole)
   Note: added after the Biolog update (PR #149); rhea:37283;Ala-His_N Source

7. Cytosol non-specific dipeptidase, EC 3.4.13.18
   H2O + Ala-Thr → L-alanine + L-threonine  (vacuole)
   Note: added after the Biolog update (PR #149); rhea:37299;Ala-Thr_N Source

8. Cytosol non-specific dipeptidase, EC 3.4.13.18
   H2O + Gly-Asn → L-asparagine + L-glycine  (vacuole)
   Note: added after the Biolog update (PR #149); rhea:37307;Gly-Asn_N Source

9. Cytosol non-specific dipeptidase, EC 3.4.13.18
   H2O + Gly-Gln → L-glutamine + L-glycine  (vacuole)
   Note: added after the Biolog update (PR #149); rhea:37315;Gly-Gln_N Source

10. cytosol nonspecific dipeptidase, EC 3.4.13.18
   H2O + Gly-Glu → L-glutamate + L-glycine  (vacuole)
   Note: added after the Biolog update (PR #149); rhea:36463;Gly-Glu_N Source

Genes: MAP2, MAP1

Subsystem: Dipeptidases